Pathway: Taurine and hypotaurine metabolism - Acinetobacter sp. Z1
KEGG pathway acik00430
Organism: Acinetobacter sp. Z1 (Prokaryotes > Bacteria > other Gammaproteobacteria > Acinetobacter)
Genes are placed on KEGG's reference pathway by orthology. The organism may not use every step.
Only part of this genome's gene assignments is listed here.
Class: Metabolism > Metabolism of other amino acids

[Reactions]
* Acetyl-CoA <=> Acetyl phosphate. Acetyl-CoA + Orthophosphate <=> CoA + Acetyl phosphate (R00230, EC 2.3.1.8). Catalysed by phosphate acetyltransferase: pta (NGC85_02585).
* Taurine => Aminoacetaldehyde + Sulfite. Taurine + 2-Oxoglutarate + Oxygen <=> Sulfite + Aminoacetaldehyde + Succinate + CO2 (R05320, EC 1.14.11.17). Catalysed by taurine dioxygenase: tauD (NGC85_12055).

[Modules complete in this genome]
* Phosphate acetyltransferase-acetate kinase pathway, acetyl-CoA => acetate (M00579)
